# Nitrogen cycle - Thermodesulfobium acidiphilum
KEGG pathway taci01310
Organism: Thermodesulfobium acidiphilum (Prokaryotes > Bacteria > Thermodesulfobiota > Thermodesulfobium)
Genes are placed on KEGG's reference pathway by orthology. The organism may not use every step.
Only part of this genome's gene assignments is listed here.
Class: Pathway map

Dissimilatory nitrate reduction, nitrate => ammonia (module M00530, partly present)
(1) Nitrate => Nitrite. Nitrite + Acceptor + H2O <=> Nitrate + Reduced acceptor (R00798, EC 1.7.99.-). Catalysed by nitrate reductase / nitrite oxidoreductase, alpha subunit: TDSAC_0082; nitrate reductase / nitrite oxidoreductase, beta subunit: TDSAC_0083; nitrate reductase gamma subunit: TDSAC_0086. Alternatively: Nitrate + Hydroquinone <=> Nitrite + Quinone + H2O (R09497, EC 1.7.5.1). Catalysed by nitrate reductase / nitrite oxidoreductase, alpha subunit: TDSAC_0082; nitrate reductase / nitrite oxidoreductase, beta subunit: TDSAC_0083; nitrate reductase gamma subunit: TDSAC_0086.
(2) Nitrite => Ammonia. Reaction R00787 or R05712.

Further reactions
  Nitrogen => Ammonia. 16 ATP + Nitrogen + 8 Reduced ferredoxin + 8 H+ + 16 H2O <=> 16 Orthophosphate + 16 ADP + 8 Oxidized ferredoxin + 2 Ammonia + Hydrogen (R05185, EC 1.18.6.1). Catalysed by nitrogenase iron protein NifH: TDSAC_1033.
